One subsystem of EMBL GEMs Staphylococcus simulans FDAARGOS 124, a genome-scale metabolic model of Staphylococcus simulans FDAARGOS 124: 9 reactions and 11 genes.
The model file names no subsystems; reactions are grouped by the subsystem or pathway that their identifiers have in BiGG, VMH, KEGG or MetaCyc, so a group may be only a fragment of its pathway.

1. Alanyl aminopeptidase (cys-gly), EC 3.4.13.18
   Cys-Gly + H2O => L-Cysteine + Glycine  (cytosol)
   Genes: WP_002481107.1 or WP_002481846.1

2. Cysteine desulfurase
   L-Cysteine => L-Alanine + Sulfur  (cytosol)
   Genes: WP_002481107.1

3. Sulfate adenyltransferase, EC 2.7.7.4
   ATP + GTP + H2O + Sulfate => Adenosine 5'-phosphosulfate + GDP + Phosphate + Diphosphate  (cytosol)
   Genes: tuf [WP_002481337_1]

4. Adenylyl-sulfate kinase, EC 2.7.1.25
   Adenosine 5'-phosphosulfate + ATP => ADP + H+ + 3'-Phosphoadenylyl sulfate  (cytosol)
   Genes: cysC [WP_002480356_1] or WP_061054770.1

5. Phosphoadenylyl-sulfate reductase (thioredoxin), EC 1.8.4.8
   3'-Phosphoadenylyl sulfate + Reduced thioredoxin => 2 H+ + Adenosine 3',5'-bisphosphate + Sulfite + Oxidized thioredoxin  (cytosol)
   Genes: MUA87_RS12200 [WP_002480350_1]

6. 3',5'-bisphosphate nucleotidase, EC 3.1.3.7
   H2O + Adenosine 3',5'-bisphosphate => AMP + Phosphate  (cytosol)

7. Sulfite reductase  NADPH2, EC 1.8.1.2
   5 H+ + 3 Nicotinamide adenine dinucleotide phosphate - reduced + Sulfite => 3 H2O + Hydrogen sulfide + 3 Nicotinamide adenine dinucleotide phosphate  (cytosol)
   Genes: WP_037556148.1

8. Cysteine synthase, EC 2.5.1.65
   O-Acetyl-L-serine + Hydrogen sulfide => Acetate + L-Cysteine + H+  (cytosol)
   Genes: cysK [WP_002481928_1] or WP_061054943.1

9. Serine O-acetyltransferase, EC 2.3.1.30
   Acetyl-CoA + L-Serine <=> O-Acetyl-L-serine + Coenzyme A  (cytosol)
   Genes: WP_002481318.1 or MUA87_RS09445 [WP_002481879_1]

Genes: cysC, WP_061054770.1, WP_002481107.1, WP_002481846.1, cysK, WP_061054943.1, MUA87_RS12200, tuf, WP_002481318.1, MUA87_RS09445, WP_037556148.1

Subsystem: Cysteine Metabolism